One subsystem of 948102.3 (emmamglass/ProbioticsAndWomensHealth), a genome-scale metabolic model of Mycobacteroides franklinii: 13 reactions and 18 genes.
The model file names no subsystems; reactions are grouped by the subsystem or pathway that their identifiers have in BiGG, VMH, KEGG or MetaCyc, so a group may be only a fragment of its pathway.
Gene identifiers with a prefix, such as hyd:PK28_10660, appear to be sequence matches in KEGG and can belong to other species.

- beta-D-Glucose 1-phosphate ⇌ beta-D-Glucose 6-phosphate in the cytosol. beta-D-Glucose 1-phosphate 1,6-phosphomutase (EC 5.4.2.6), encoded by hyd:PK28_10660.
- Maltose + H2O ⇌ 2 ALPHA-D-GLUCOSE in the cytosol. maltose glucohydrolase (EC 3.2.1.20), encoded by dco:SAMEA4475696_1400 or miz:BAB75_08510.
- H2O + Sucrose ⇌ FRUCTOSE + ALPHA-D-GLUCOSE in the cytosol. R06088 (EC 3.2.1.20, 3.2.1.26, 3.2.1.48), encoded by dco:SAMEA4475696_1400 or miz:BAB75_08510.
- ATP + FRUCTOSE ⇌ ADP + H+ + 6-O-phosphonato-beta-D-fructofuranose in the cytosol. Hexokinase (EC 2.7.1.1, 2.7.1.4), encoded by mche:BB28_01750 or micg:GJV80_01630.
- Amylose + Glucose-1-phosphate ⇌ Starch + Phosphate in the cytosol. 1,4-alpha-D-Glucan:orthophosphate alpha-D-glucosyltransferase (EC 2.4.1.1), encoded by msao:MYCSP_06525 or miz:BAB75_10025 or mick:B1A86_00005805.
- D-Glucoside + H2O ⇌ D-Glucose + ROH in the cytosol. D-Glucoside glucohydrolase (EC 3.2.1.21), encoded by mche:BB28_16155 or mfol:DXT68_14260.
- H2O + TRHL ⇌ 2 D-Glucose in the cytosol. Alpha,Alpha-Trehalase (Vacuolar) (EC 3.2.1.28), encoded by msv:Mesil_0668.
- CELB + H2O ⇌ 2 beta-D-Glucose in the cytosol. Cellobiose Glucohydrolase (EC 3.2.1.21), encoded by mche:BB28_16155 or mfol:DXT68_14260.
- 6-O-phosphonato-alpha-D-glucopyranose + UDP-glucose ⇌ UDP + Trehalose 6-phosphate in the cytosol. Udpglucose:D-Glucose-6-Phosphate 1-Alpha-D-Glucosyltransferase, Nucleus (EC 2.4.1.15), encoded by mche:BB28_21345.
- Trehalose 6-phosphate + H2O ⇌ TRHL + Phosphate in the cytosol. R06228 (EC 3.1.3.12), encoded by cmq:B840_10780 or miz:BAB75_03510 or nfa:NFA_4460.
- CTP + Glucose-1-phosphate ⇌ CDP-glucose + PPi in the cytosol. Ctp:Alpha-D-Glucose-1-Phosphate Cytidylyltransferase (EC 2.7.7.33), encoded by miz:BAB75_14240.
- ATP + Glucose-1-phosphate → ADPglucose + PPi in the cytosol. Adenosine Diphosphate Glucose Pyrophosphorylase (EC 2.7.7.27), encoded by mste:MSTE_01318.
- UDPglucuronate ⇌ UDPgalacturonate in the cytosol. UDP glucuronic epimerase (EC 5.1.3.6), encoded by deo:CAY53_10930.

Genes: cmq:B840_10780, miz:BAB75_03510, nfa:NFA_4460, hyd:PK28_10660, dco:SAMEA4475696_1400, miz:BAB75_08510, msao:MYCSP_06525, miz:BAB75_10025, mick:B1A86_00005805, mche:BB28_16155, mfol:DXT68_14260, mche:BB28_21345, mche:BB28_01750, micg:GJV80_01630, miz:BAB75_14240, mste:MSTE_01318, msv:Mesil_0668, deo:CAY53_10930

Subsystem: Starch and sucrose metabolism